# Biosynthesis of amino acids - Agrobacterium tumefaciens H13-3
KEGG pathway agr01230
Organism: Agrobacterium tumefaciens H13-3 (Prokaryotes > Bacteria > Alphaproteobacteria > Agrobacterium)
Derived from the reference map by orthology, which does not show that the pathway is active here.
Class: Pathway map

[Valine/isoleucine biosynthesis, pyruvate => valine / 2-oxobutanoate => isoleucine (module M00019, complete in this genome)]
1) Pyruvate => (S)-2-Acetolactate. (S)-2-Acetolactate + CO2 <=> 2 Pyruvate (R00226, EC 2.2.1.6). Catalysed by acetolactate synthase I/II/III large subunit: ilvI (AGROH133_07296), ilvG (AGROH133_07491), AGROH133_14698; acetolactate synthase I/III small subunit: ilvH (AGROH133_07295).
2) (S)-2-Acetolactate <=> 3-Hydroxy-3-methyl-2-oxobutanoic acid (R05071, EC 1.1.1.86). Catalysed by ketol-acid reductoisomerase: ilvC (AGROH133_07255).
3) 3-Hydroxy-3-methyl-2-oxobutanoic acid => (R)-2,3-Dihydroxy-3-methylbutanoate. (R)-2,3-Dihydroxy-3-methylbutanoate + NADP+ <=> 3-Hydroxy-3-methyl-2-oxobutanoic acid + NADPH + H+ (R04440, EC 1.1.1.86). Catalysed by ketol-acid reductoisomerase: ilvC.
  Alternative to steps 2-3: (S)-2-Acetolactate => (R)-2,3-Dihydroxy-3-methylbutanoate. (R)-2,3-Dihydroxy-3-methylbutanoate + NADP+ <=> (S)-2-Acetolactate + NADPH + H+ (R04439, EC 1.1.1.86). Catalysed by ketol-acid reductoisomerase: ilvC.
4) (R)-2,3-Dihydroxy-3-methylbutanoate => 3-Methyl-2-oxobutanoic acid. (R)-2,3-Dihydroxy-3-methylbutanoate <=> 3-Methyl-2-oxobutanoic acid + H2O (R04441, EC 4.2.1.9). Catalysed by dihydroxy-acid dehydratase: ilvD (AGROH133_07098).
5) 3-Methyl-2-oxobutanoic acid <=> L-Valine. L-Valine + 2-Oxoglutarate <=> 3-Methyl-2-oxobutanoic acid + L-Glutamate (R01214, EC 2.6.1.42). Catalysed by branched-chain amino acid aminotransferase: ilvE (AGROH133_04626).
6) New starting compound: 2-Oxobutanoate => (S)-2-Aceto-2-hydroxybutanoate. Pyruvate + 2-Oxobutanoate <=> (S)-2-Aceto-2-hydroxybutanoate + CO2 (R08648, EC 2.2.1.6). Catalysed by acetolactate synthase I/II/III large subunit: ilvI, ilvG, AGROH133_14698; acetolactate synthase I/III small subunit: ilvH.
7) (S)-2-Aceto-2-hydroxybutanoate <=> (R)-3-Hydroxy-3-methyl-2-oxopentanoate (R05069, EC 1.1.1.86). Catalysed by ketol-acid reductoisomerase: ilvC.
8) (R)-3-Hydroxy-3-methyl-2-oxopentanoate => (R)-2,3-Dihydroxy-3-methylpentanoate. (R)-2,3-Dihydroxy-3-methylpentanoate + NADP+ <=> (R)-3-Hydroxy-3-methyl-2-oxopentanoate + NADPH + H+ (R05068, EC 1.1.1.86). Catalysed by ketol-acid reductoisomerase: ilvC.
9) (R)-2,3-Dihydroxy-3-methylpentanoate => (S)-3-Methyl-2-oxopentanoic acid. (R)-2,3-Dihydroxy-3-methylpentanoate <=> (S)-3-Methyl-2-oxopentanoic acid + H2O (R05070, EC 4.2.1.9). Catalysed by dihydroxy-acid dehydratase: ilvD.
10) (S)-3-Methyl-2-oxopentanoic acid <=> L-Isoleucine. L-Isoleucine + 2-Oxoglutarate <=> (S)-3-Methyl-2-oxopentanoic acid + L-Glutamate (R02199, EC 2.6.1.42). Catalysed by branched-chain amino acid aminotransferase: ilvE.

[Lysine biosynthesis, succinyl-DAP pathway, aspartate => lysine (module M00016, complete in this genome)]
1) L-Aspartate => 4-Phospho-L-aspartate. ATP + L-Aspartate <=> ADP + 4-Phospho-L-aspartate (R00480, EC 2.7.2.4). Catalysed by aspartate kinase: AGROH133_13058.
2) 4-Phospho-L-aspartate => L-Aspartate 4-semialdehyde. L-Aspartate 4-semialdehyde + Orthophosphate + NADP+ <=> 4-Phospho-L-aspartate + NADPH + H+ (R02291, EC 1.2.1.11). Catalysed by aspartate-semialdehyde dehydrogenase: asd (AGROH133_08464).
3) L-Aspartate 4-semialdehyde => (2S,4S)-4-Hydroxy-2,3,4,5-tetrahydrodipicolinate. L-Aspartate 4-semialdehyde + Pyruvate <=> (2S,4S)-4-Hydroxy-2,3,4,5-tetrahydrodipicolinate + H2O (R10147, EC 4.3.3.7). Catalysed by 4-hydroxy-tetrahydrodipicolinate synthase: dapA (AGROH133_04689), dapA (AGROH133_05014), dapA (AGROH133_08501), AGROH133_12310, AGROH133_14542, AGROH133_14839, AGROH133_14899.
4) (2S,4S)-4-Hydroxy-2,3,4,5-tetrahydrodipicolinate => 2,3,4,5-Tetrahydrodipicolinate. 2,3,4,5-Tetrahydrodipicolinate + NAD+ + H2O <=> (2S,4S)-4-Hydroxy-2,3,4,5-tetrahydrodipicolinate + NADH + H+ (R04198, EC 1.17.1.8). Catalysed by 4-hydroxy-tetrahydrodipicolinate reductase: dapB (AGROH133_03161). Alternatively: 2,3,4,5-Tetrahydrodipicolinate + NADP+ + H2O <=> (2S,4S)-4-Hydroxy-2,3,4,5-tetrahydrodipicolinate + NADPH + H+ (R04199, EC 1.17.1.8). Catalysed by 4-hydroxy-tetrahydrodipicolinate reductase: dapB.
5) 2,3,4,5-Tetrahydrodipicolinate => N-Succinyl-2-L-amino-6-oxoheptanedioate. Succinyl-CoA + 2,3,4,5-Tetrahydrodipicolinate + H2O <=> CoA + N-Succinyl-2-L-amino-6-oxoheptanedioate (R04365, EC 2.3.1.117). Catalysed by 2,3,4,5-tetrahydropyridine-2,6-dicarboxylate N-succinyltransferase: dapD (AGROH133_03575).
6) N-Succinyl-2-L-amino-6-oxoheptanedioate => N-Succinyl-LL-2,6-diaminoheptanedioate. N-Succinyl-LL-2,6-diaminoheptanedioate + 2-Oxoglutarate <=> N-Succinyl-2-L-amino-6-oxoheptanedioate + L-Glutamate (R04475, EC 2.6.1.17). Catalysed by acetylornithine/N-succinyldiaminopimelate aminotransferase: argD (AGROH133_03709).
7) N-Succinyl-LL-2,6-diaminoheptanedioate => LL-2,6-Diaminoheptanedioate. N-Succinyl-LL-2,6-diaminoheptanedioate + H2O <=> Succinate + LL-2,6-Diaminoheptanedioate (R02734, EC 3.5.1.18). Catalysed by succinyl-diaminopimelate desuccinylase: dapE (AGROH133_03574).
8) LL-2,6-Diaminoheptanedioate <=> meso-2,6-Diaminoheptanedioate (R02735, EC 5.1.1.7). Catalysed by diaminopimelate epimerase: dapF (AGROH133_09016).
9) meso-2,6-Diaminoheptanedioate => L-Lysine. meso-2,6-Diaminoheptanedioate <=> L-Lysine + CO2 (R00451, EC 4.1.1.20). Catalysed by diaminopimelate decarboxylase: lysA (AGROH133_06552), AGROH133_11912.

[Histidine biosynthesis, PRPP => histidine (module M00026, complete in this genome)]
1) 5-Phospho-alpha-D-ribose 1-diphosphate => 1-(5-Phospho-D-ribosyl)-ATP. 1-(5-Phospho-D-ribosyl)-ATP + Diphosphate <=> ATP + 5-Phospho-alpha-D-ribose 1-diphosphate (R01071, EC 2.4.2.17). Catalysed by ATP phosphoribosyltransferase: hisG (AGROH133_04220); ATP phosphoribosyltransferase regulatory subunit: hisZ (AGROH133_04219).
2) 1-(5-Phospho-D-ribosyl)-ATP => Phosphoribosyl-AMP. 1-(5-Phospho-D-ribosyl)-ATP + H2O <=> Phosphoribosyl-AMP + Diphosphate (R04035, EC 3.6.1.31). Catalysed by phosphoribosyl-ATP pyrophosphohydrolase: hisE (AGROH133_02848).
3) Phosphoribosyl-AMP => 5-(5-Phospho-D-ribosylaminoformimino)-1-(5-phosphoribosyl)-imidazole-4-carboxamide. Phosphoribosyl-AMP + H2O <=> 5-(5-Phospho-D-ribosylaminoformimino)-1-(5-phosphoribosyl)-imidazole-4-carboxamide (R04037, EC 3.5.4.19). Catalysed by phosphoribosyl-AMP cyclohydrolase: hisI (AGROH133_06711).
4) 5-(5-Phospho-D-ribosylaminoformimino)-1-(5-phosphoribosyl)-imidazole-4-carboxamide <=> N-(5'-Phospho-D-1'-ribulosylformimino)-5-amino-1-(5''-phospho-D-ribosyl)-4-imidazolecarboxamide (R04640, EC 5.3.1.16). Catalysed by phosphoribosylformimino-5-aminoimidazole carboxamide ribotide isomerase: hisA (AGROH133_02850).
5) N-(5'-Phospho-D-1'-ribulosylformimino)-5-amino-1-(5''-phospho-D-ribosyl)-4-imidazolecarboxamide => D-erythro-1-(Imidazol-4-yl)glycerol 3-phosphate. N-(5'-Phospho-D-1'-ribulosylformimino)-5-amino-1-(5''-phospho-D-ribosyl)-4-imidazolecarboxamide + L-Glutamine <=> D-erythro-1-(Imidazol-4-yl)glycerol 3-phosphate + 1-(5'-Phosphoribosyl)-5-amino-4-imidazolecarboxamide + L-Glutamate (R04558, EC 4.3.2.10). Catalysed by imidazole glycerol-phosphate synthase subunit HisF: hisF (AGROH133_02849); imidazole glycerol-phosphate synthase subunit HisH: hisH (AGROH133_02851).
6) D-erythro-1-(Imidazol-4-yl)glycerol 3-phosphate => 3-(Imidazol-4-yl)-2-oxopropyl phosphate. D-erythro-1-(Imidazol-4-yl)glycerol 3-phosphate <=> 3-(Imidazol-4-yl)-2-oxopropyl phosphate + H2O (R03457, EC 4.2.1.19). Catalysed by imidazoleglycerol-phosphate dehydratase: hisB (AGROH133_02856).
7) 3-(Imidazol-4-yl)-2-oxopropyl phosphate => L-Histidinol phosphate. L-Histidinol phosphate + 2-Oxoglutarate <=> 3-(Imidazol-4-yl)-2-oxopropyl phosphate + L-Glutamate (R03243, EC 2.6.1.9). Catalysed by histidinol-phosphate aminotransferase: hisC (AGROH133_04997), hisC (AGROH133_08660), AGROH133_11937.
8) L-Histidinol phosphate => L-Histidinol. L-Histidinol phosphate + H2O <=> L-Histidinol + Orthophosphate (R03013, EC 3.1.3.15). Catalysed by histidinol-phosphatase: AGROH133_12386, AGROH133_15232.
9) L-Histidinol => L-Histidinal. L-Histidinol + NAD+ <=> L-Histidinal + NADH + H+ (R03012, EC 1.1.1.23). Catalysed by histidinol dehydrogenase: hisD (AGROH133_03921).
10) L-Histidinal => L-Histidine. L-Histidinal + H2O + NAD+ <=> L-Histidine + NADH + H+ (R01163, EC 1.1.1.23). Catalysed by histidinol dehydrogenase: hisD.

[Shikimate pathway, phosphoenolpyruvate + erythrose-4P => chorismate (module M00022, complete in this genome)]
1) Phosphoenolpyruvate + D-Erythrose 4-phosphate => 2-Dehydro-3-deoxy-D-arabino-heptonate 7-phosphate. Phosphoenolpyruvate + D-Erythrose 4-phosphate + H2O <=> 2-Dehydro-3-deoxy-D-arabino-heptonate 7-phosphate + Orthophosphate (R01826, EC 2.5.1.54). Catalysed by 3-deoxy-7-phosphoheptulonate synthase: dhs (AGROH133_06429).
2) 2-Dehydro-3-deoxy-D-arabino-heptonate 7-phosphate => 3-Dehydroquinate. 2-Dehydro-3-deoxy-D-arabino-heptonate 7-phosphate <=> 3-Dehydroquinate + Orthophosphate (R03083, EC 4.2.3.4). Catalysed by 3-dehydroquinate synthase: AGROH133_11958.
3) 3-Dehydroquinate => 3-Dehydroshikimate. 3-Dehydroquinate <=> 3-Dehydroshikimate + H2O (R03084, EC 4.2.1.10). Catalysed by 3-dehydroquinate dehydratase II: aroQ (AGROH133_05775), AGROH133_13893.
4) 3-Dehydroshikimate => Shikimate. Shikimate + NADP+ <=> 3-Dehydroshikimate + NADPH + H+ (R02413, EC 1.1.1.25). Catalysed by shikimate dehydrogenase: aroE (AGROH133_02804).
5) Shikimate => Shikimate 3-phosphate. ATP + Shikimate <=> ADP + Shikimate 3-phosphate (R02412, EC 2.7.1.71). Catalysed by shikimate kinase: AGROH133_11959.
6) Shikimate 3-phosphate => 5-O-(1-Carboxyvinyl)-3-phosphoshikimate. Phosphoenolpyruvate + Shikimate 3-phosphate <=> Orthophosphate + 5-O-(1-Carboxyvinyl)-3-phosphoshikimate (R03460, EC 2.5.1.19). Catalysed by 3-phosphoshikimate 1-carboxyvinyltransferase: aroA (AGROH133_04128).
7) 5-O-(1-Carboxyvinyl)-3-phosphoshikimate => Chorismate. 5-O-(1-Carboxyvinyl)-3-phosphoshikimate <=> Chorismate + Orthophosphate (R01714, EC 4.2.3.5). Catalysed by chorismate synthase: aroC (AGROH133_04369).

[Tryptophan biosynthesis, chorismate => tryptophan (module M00023, complete in this genome)]
1) Chorismate => Anthranilate. Chorismate + Ammonia <=> Anthranilate + Pyruvate + H2O (R00985, EC 4.1.3.27). Catalysed by anthranilate synthase: trpE (AGROH133_07937). Alternatively: Chorismate + L-Glutamine <=> Anthranilate + Pyruvate + L-Glutamate (R00986, EC 4.1.3.27). Catalysed by anthranilate synthase: trpE.
2) Anthranilate => N-(5-Phospho-D-ribosyl)anthranilate. N-(5-Phospho-D-ribosyl)anthranilate + Diphosphate <=> Anthranilate + 5-Phospho-alpha-D-ribose 1-diphosphate (R01073, EC 2.4.2.18). Catalysed by anthranilate phosphoribosyltransferase: trpD (AGROH133_06571).
3) N-(5-Phospho-D-ribosyl)anthranilate <=> 1-(2-Carboxyphenylamino)-1-deoxy-D-ribulose 5-phosphate (R03509, EC 5.3.1.24). Catalysed by phosphoribosylanthranilate isomerase: trpF (AGROH133_02823).
4) 1-(2-Carboxyphenylamino)-1-deoxy-D-ribulose 5-phosphate => Indoleglycerol phosphate. 1-(2-Carboxyphenylamino)-1-deoxy-D-ribulose 5-phosphate <=> Indoleglycerol phosphate + CO2 + H2O (R03508, EC 4.1.1.48). Catalysed by indole-3-glycerol phosphate synthase: trpC (AGROH133_06572).
5) Indoleglycerol phosphate => L-Tryptophan. L-Serine + Indoleglycerol phosphate <=> L-Tryptophan + D-Glyceraldehyde 3-phosphate + H2O (R02722, EC 4.2.1.20). Catalysed by tryptophan synthase alpha chain: trpA (AGROH133_02825); tryptophan synthase beta chain: trpB (AGROH133_02824).

[Ornithine biosynthesis, glutamate => ornithine (module M00028, complete in this genome)]
1) L-Glutamate => N-Acetyl-L-glutamate. Acetyl-CoA + L-Glutamate <=> CoA + N-Acetyl-L-glutamate (R00259, EC 2.3.1.1). Catalysed by glutamate N-acetyltransferase / amino-acid N-acetyltransferase: AGROH133_11695.
2) N-Acetyl-L-glutamate => N-Acetyl-L-glutamate 5-phosphate. ATP + N-Acetyl-L-glutamate <=> ADP + N-Acetyl-L-glutamate 5-phosphate (R02649, EC 2.7.2.8). Catalysed by acetylglutamate kinase: argB (AGROH133_03596).
3) N-Acetyl-L-glutamate 5-phosphate => N-Acetyl-L-glutamate 5-semialdehyde. N-Acetyl-L-glutamate 5-semialdehyde + Orthophosphate + NADP+ <=> N-Acetyl-L-glutamate 5-phosphate + NADPH + H+ (R03443, EC 1.2.1.38). Catalysed by N-acetyl-gamma-glutamyl-phosphate reductase: argC (AGROH133_05579).
4) N-Acetyl-L-glutamate 5-semialdehyde => N-Acetylornithine. N-Acetylornithine + 2-Oxoglutarate <=> N-Acetyl-L-glutamate 5-semialdehyde + L-Glutamate (R02283, EC 2.6.1.11). Catalysed by acetylornithine/N-succinyldiaminopimelate aminotransferase: argD.
5) N-Acetylornithine => L-Ornithine. N-Acetylornithine + H2O <=> Acetate + L-Ornithine (R00669, EC 3.5.1.16). Catalysed by acetylornithine deacetylase: AGROH133_11454. Alternatively: N-Acetylornithine + L-Glutamate <=> L-Ornithine + N-Acetyl-L-glutamate (R02282, EC 2.3.1.35). Catalysed by glutamate N-acetyltransferase / amino-acid N-acetyltransferase: AGROH133_11695.

[Glycolysis, core module involving three-carbon compounds (module M00002, complete in this genome)]
1) Glycerone phosphate <=> D-Glyceraldehyde 3-phosphate. D-Glyceraldehyde 3-phosphate <=> Glycerone phosphate (R01015, EC 5.3.1.1). Catalysed by triosephosphate isomerase (TIM): tpiA (AGROH133_06445).
2) D-Glyceraldehyde 3-phosphate <=> 3-Phospho-D-glyceroyl phosphate. D-Glyceraldehyde 3-phosphate + Orthophosphate + NAD+ <=> 3-Phospho-D-glyceroyl phosphate + NADH + H+ (R01061, EC 1.2.1.12). Catalysed by glyceraldehyde 3-phosphate dehydrogenase (phosphorylating): AGROH133_12052.
3) 3-Phospho-D-glyceroyl phosphate <=> 3-Phospho-D-glycerate. ATP + 3-Phospho-D-glycerate <=> ADP + 3-Phospho-D-glyceroyl phosphate (R01512, EC 2.7.2.3). Catalysed by phosphoglycerate kinase: AGROH133_12069.
4) 3-Phospho-D-glycerate <=> 2-Phospho-D-glycerate. 2-Phospho-D-glycerate <=> 3-Phospho-D-glycerate (R01518, EC 5.4.2.11, 5.4.2.12). Catalysed by 2,3-bisphosphoglycerate-independent phosphoglycerate mutase: AGROH133_11606; 2,3-bisphosphoglycerate-dependent phosphoglycerate mutase: gpmB (AGROH133_08068).
5) 2-Phospho-D-glycerate <=> Phosphoenolpyruvate. 2-Phospho-D-glycerate <=> Phosphoenolpyruvate + H2O (R00658, EC 4.2.1.11). Catalysed by enolase 1/2/3: eno (AGROH133_05917).
6) Phosphoenolpyruvate => Pyruvate. ATP + Pyruvate <=> ADP + Phosphoenolpyruvate (R00200, EC 2.7.1.40). Catalysed by pyruvate kinase: AGROH133_12130.

[Threonine biosynthesis, aspartate => homoserine => threonine (module M00018, complete in this genome)]
1) L-Aspartate => 4-Phospho-L-aspartate. Reaction R00480 (AGROH133_13058), as in step 1 of module M00016.
2) 4-Phospho-L-aspartate => L-Aspartate 4-semialdehyde. Reaction R02291 (asd), as in step 2 of module M00016.
3) L-Aspartate 4-semialdehyde => L-Homoserine. L-Homoserine + NAD+ <=> L-Aspartate 4-semialdehyde + NADH + H+ (R01773, EC 1.1.1.3). Catalysed by homoserine dehydrogenase: hom (AGROH133_06395). Alternatively: L-Homoserine + NADP+ <=> L-Aspartate 4-semialdehyde + NADPH + H+ (R01775, EC 1.1.1.3). Catalysed by homoserine dehydrogenase: hom.
4) L-Homoserine => O-Phospho-L-homoserine. ATP + L-Homoserine <=> ADP + O-Phospho-L-homoserine (R01771, EC 2.7.1.39). Catalysed by homoserine kinase type II: thrB (AGROH133_04438).
5) O-Phospho-L-homoserine => L-Threonine. O-Phospho-L-homoserine + H2O <=> L-Threonine + Orthophosphate (R01466, EC 4.2.3.1). Catalysed by threonine synthase: thrC (AGROH133_04462).

[Pentose phosphate pathway, non-oxidative phase, fructose-6P => ribose-5P (module M00007, complete in this genome)]
1) D-Fructose 6-phosphate + D-Glyceraldehyde 3-phosphate <=> D-Erythrose 4-phosphate + D-Xylulose 5-phosphate (R01067, EC 2.2.1.1). Catalysed by transketolase: AGROH133_09918, AGROH133_09919, AGROH133_12051, AGROH133_14222, AGROH133_14223, AGROH133_15069, AGROH133_15070.
2) D-Erythrose 4-phosphate + D-Fructose 6-phosphate <=> Sedoheptulose 7-phosphate + D-Glyceraldehyde 3-phosphate. Sedoheptulose 7-phosphate + D-Glyceraldehyde 3-phosphate <=> D-Erythrose 4-phosphate + D-Fructose 6-phosphate (R08575, EC 2.2.1.2). Catalysed by transaldolase: AGROH133_13695.
3) Sedoheptulose 7-phosphate + D-Glyceraldehyde 3-phosphate <=> D-Ribose 5-phosphate + D-Xylulose 5-phosphate (R01641, EC 2.2.1.1). Catalysed by transketolase: AGROH133_09918, AGROH133_09919, AGROH133_12051, AGROH133_14222, AGROH133_14223, AGROH133_15069, AGROH133_15070.
4) D-Xylulose 5-phosphate <=> D-Ribulose 5-phosphate. D-Ribulose 5-phosphate <=> D-Xylulose 5-phosphate (R01529, EC 5.1.3.1). Catalysed by ribulose-phosphate 3-epimerase: rpe (AGROH133_06929).
5) D-Ribulose 5-phosphate <=> D-Ribose 5-phosphate. D-Ribose 5-phosphate <=> D-Ribulose 5-phosphate (R01056, EC 5.3.1.6). Catalysed by ribose 5-phosphate isomerase A: rpiA (AGROH133_06433).

[Serine biosynthesis, glycerate-3P => serine (module M00020, complete in this genome)]
1) 3-Phospho-D-glycerate <=> 3-Phosphonooxypyruvate. 3-Phospho-D-glycerate + NAD+ <=> 3-Phosphonooxypyruvate + NADH + H+ (R01513, EC 1.1.1.95). Catalysed by D-3-phosphoglycerate dehydrogenase / 2-oxoglutarate reductase: AGROH133_12001.
2) 3-Phosphonooxypyruvate <=> O-Phospho-L-serine. O-Phospho-L-serine + 2-Oxoglutarate <=> 3-Phosphonooxypyruvate + L-Glutamate (R04173, EC 2.6.1.52). Catalysed by phosphoserine aminotransferase: AGROH133_12002.
3) O-Phospho-L-serine => L-Serine. O-Phospho-L-serine + H2O <=> L-Serine + Orthophosphate (R00582, EC 3.1.3.3). Catalysed by phosphoserine phosphatase: serB (AGROH133_07299).

[Citrate cycle, first carbon oxidation, oxaloacetate => 2-oxoglutarate (module M00010, complete in this genome)]
1) Oxaloacetate + Acetyl-CoA => Citrate. Citrate + CoA <=> Acetyl-CoA + H2O + Oxaloacetate (R00351, EC 2.3.3.1). Catalysed by citrate synthase: gltA (AGROH133_05897).
2) Citrate => Isocitrate. Citrate <=> cis-Aconitate + H2O (R01325, EC 4.2.1.3). Catalysed by aconitate hydratase 2 / 2-methylisocitrate dehydratase: AGROH133_13318; aconitate hydratase A / 2-methylisocitrate dehydratase: acnA (AGROH133_08975). Then: Isocitrate <=> cis-Aconitate + H2O (R01900, EC 4.2.1.3). Catalysed by aconitate hydratase 2 / 2-methylisocitrate dehydratase: AGROH133_13318; aconitate hydratase A / 2-methylisocitrate dehydratase: acnA. Alternatively: Citrate <=> Isocitrate (R01324, EC 4.2.1.3). Catalysed by aconitate hydratase 2 / 2-methylisocitrate dehydratase: AGROH133_13318; aconitate hydratase A / 2-methylisocitrate dehydratase: acnA.
3) Isocitrate => 2-Oxoglutarate. Isocitrate + NADP+ <=> Oxalosuccinate + NADPH + H+ (R01899, EC 1.1.1.42). Catalysed by isocitrate dehydrogenase: icdA (AGROH133_07012). Then: Oxalosuccinate <=> 2-Oxoglutarate + CO2 (R00268, EC 1.1.1.42). Catalysed by isocitrate dehydrogenase: icdA. Alternatively: Isocitrate + NADP+ <=> 2-Oxoglutarate + CO2 + NADPH + H+ (R00267, EC 1.1.1.42). Catalysed by isocitrate dehydrogenase: icdA.

[Proline biosynthesis, glutamate => proline (module M00015, complete in this genome)]
1) L-Glutamate => L-Glutamyl 5-phosphate. ATP + L-Glutamate <=> ADP + L-Glutamyl 5-phosphate (R00239, EC 2.7.2.11). Catalysed by glutamate 5-kinase: proB (AGROH133_09229).
2) L-Glutamyl 5-phosphate => L-Glutamate 5-semialdehyde. L-Glutamate 5-semialdehyde + Orthophosphate + NADP+ <=> L-Glutamyl 5-phosphate + NADPH + H+ (R03313, EC 1.2.1.41). Catalysed by glutamate-5-semialdehyde dehydrogenase: proA (AGROH133_09228).
3) L-Glutamate 5-semialdehyde => (S)-1-Pyrroline-5-carboxylate. L-Glutamate 5-semialdehyde <=> (S)-1-Pyrroline-5-carboxylate + H2O (R03314). Non-enzymatic.
4) (S)-1-Pyrroline-5-carboxylate => L-Proline. L-Proline + NADP+ <=> (S)-1-Pyrroline-5-carboxylate + NADPH + H+ (R01251, EC 1.5.1.2). Catalysed by pyrroline-5-carboxylate reductase: proC (AGROH133_07707), AGROH133_12602.

[Arginine biosynthesis, ornithine => arginine (module M00844, complete in this genome)]
1) Carbamoyl phosphate + L-Ornithine => L-Citrulline. Carbamoyl phosphate + L-Ornithine <=> Orthophosphate + L-Citrulline (R01398, EC 2.1.3.3). Catalysed by ornithine carbamoyltransferase: argF1 (AGROH133_03646), argF2 (AGROH133_03710).
2) L-Citrulline + L-Aspartate => N-(L-Arginino)succinate. ATP + L-Citrulline + L-Aspartate <=> AMP + Diphosphate + N-(L-Arginino)succinate (R01954, EC 6.3.4.5). Catalysed by argininosuccinate synthase: argG (AGROH133_08920).
3) N-(L-Arginino)succinate => L-Arginine + Fumarate. N-(L-Arginino)succinate <=> Fumarate + L-Arginine (R01086, EC 4.3.2.1). Catalysed by argininosuccinate lyase: AGROH133_09676, AGROH133_11910.

[Cysteine biosynthesis, serine => cysteine (module M00021, complete in this genome)]
1) L-Serine => O-Acetyl-L-serine. L-Serine + Acetyl-CoA <=> O-Acetyl-L-serine + CoA (R00586, EC 2.3.1.30). Catalysed by serine O-acetyltransferase: cysE (AGROH133_06359).
2) O-Acetyl-L-serine + Hydrogen sulfide => L-Cysteine. O-Acetyl-L-serine + Hydrogen sulfide <=> L-Cysteine + Acetate (R00897, EC 2.5.1.47). Catalysed by cysteine synthase: cysK (AGROH133_03462), cysK (AGROH133_05487).

[Methionine biosynthesis, aspartate => homoserine => methionine (module M00017, partly present)]
1) L-Aspartate => 4-Phospho-L-aspartate. Reaction R00480 (AGROH133_13058), as in step 1 of module M00016.
2) 4-Phospho-L-aspartate => L-Aspartate 4-semialdehyde. Reaction R02291 (asd), as in step 2 of module M00016.
3) L-Aspartate 4-semialdehyde => L-Homoserine. Reaction R01773 (hom), as in step 3 of module M00018. Alternatively: Reaction R01775 (hom), as in step 3 of module M00018.
4) L-Homoserine => O-Succinyl-L-homoserine. Succinyl-CoA + L-Homoserine <=> CoA + O-Succinyl-L-homoserine (R01777, EC 2.3.1.46). Catalysed by homoserine O-succinyltransferase/O-acetyltransferase: metA (AGROH133_09083).
5) O-Succinyl-L-homoserine => L-Cystathionine. Reaction R03260. No gene is listed for this step.
6) From the product of step 3: L-Homoserine => O-Phospho-L-homoserine. Reaction R01771 (thrB), as in step 4 of module M00018.
7) O-Phospho-L-homoserine => L-Cystathionine. Reaction R13363. No gene is listed for this step.
8) L-Cystathionine => L-Homocysteine. L-Cystathionine + H2O <=> L-Homocysteine + Ammonia + Pyruvate (R01286, EC 4.4.1.13). Catalysed by cysteine-S-conjugate beta-lyase: metC (AGROH133_06365).
9) L-Homocysteine => L-Methionine. 5-Methyltetrahydrofolate + L-Homocysteine <=> Tetrahydrofolate + L-Methionine (R00946, EC 2.1.1.13). Catalysed by 5-methyltetrahydrofolate--homocysteine methyltransferase: metH (AGROH133_07572). Alternatively: 5-Methyltetrahydropteroyltri-L-glutamate + L-Homocysteine <=> Tetrahydropteroyltri-L-glutamate + L-Methionine (R04405, EC 2.1.1.14). Catalysed by 5-methyltetrahydropteroyltriglutamate--homocysteine methyltransferase: AGROH133_15062.

[Phenylalanine biosynthesis, chorismate => phenylpyruvate => phenylalanine (module M00024, partly present)]
1) Chorismate <=> Prephenate (R01715, EC 5.4.99.5). Catalysed by chorismate mutase: tyrA (AGROH133_09021), AGROH133_14403.
2) Prephenate => Phenylpyruvate. Prephenate <=> Phenylpyruvate + H2O + CO2 (R01373, EC 4.2.1.51). Catalysed by prephenate dehydratase: pheA (AGROH133_02949).
3) Phenylpyruvate => L-Phenylalanine. L-Phenylalanine + 2-Oxoglutarate <=> Phenylpyruvate + L-Glutamate (R00694, EC 2.6.1.1, 2.6.1.9). Catalysed by aspartate aminotransferase: aatA (AGROH133_07677), AGROH133_12512; histidinol-phosphate aminotransferase: hisC, AGROH133_11937.

[Isoleucine biosynthesis, pyruvate => 2-oxobutanoate (module M00535, partly present)]
1) Pyruvate => (R)-2-Methylmalate. Reaction R07399. No gene is listed for this step.
2) (R)-2-Methylmalate => 2-Methylmaleate. (R)-2-Methylmalate <=> 2-Methylmaleate + H2O (R03896, EC 4.2.1.35). Catalysed by 3-isopropylmalate/(R)-2-methylmalate dehydratase large subunit: leuC (AGROH133_09059); 3-isopropylmalate/(R)-2-methylmalate dehydratase small subunit: leuD (AGROH133_09241).
3) 2-Methylmaleate => D-erythro-3-Methylmalate. 2-Methylmaleate + H2O <=> D-erythro-3-Methylmalate (R03898, EC 4.2.1.35). Catalysed by 3-isopropylmalate/(R)-2-methylmalate dehydratase large subunit: leuC; 3-isopropylmalate/(R)-2-methylmalate dehydratase small subunit: leuD.
4) D-erythro-3-Methylmalate => 2-Oxobutanoate. 2-Oxobutanoate + CO2 + NADH + H+ <=> D-erythro-3-Methylmalate + NAD+ (R00994, EC 1.1.1.85). Catalysed by 3-isopropylmalate dehydrogenase: leuB (AGROH133_09242).

[Further reactions]
  N-Acetyl-L-citrulline => L-Citrulline. N-Acetyl-L-citrulline + H2O <=> Acetate + L-Citrulline (R09107, EC 3.5.1.16). Catalysed by acetylornithine deacetylase: AGROH133_11454.
  L-Threonine => 2-Oxobutanoate. L-Threonine <=> 2-Oxobutanoate + Ammonia (R00996, EC 4.3.1.19). Catalysed by threonine dehydratase: ilvA (AGROH133_05464), ilvA (AGROH133_09125), AGROH133_09403.
  L-Methionine => S-Adenosyl-L-methionine. Orthophosphate + Diphosphate + S-Adenosyl-L-methionine <=> ATP + L-Methionine + H2O (R00177, EC 2.5.1.6). Catalysed by S-adenosylmethionine synthetase: metK (AGROH133_03559).
  S-Adenosyl-L-homocysteine => S-Ribosyl-L-homocysteine. S-Adenosyl-L-homocysteine + H2O <=> S-Ribosyl-L-homocysteine + Adenine (R00194, EC 3.2.2.9). Catalysed by adenosylhomocysteine nucleosidase: pfs (AGROH133_03399).
  L-Arginine => L-Ornithine + Urea. L-Arginine + H2O <=> L-Ornithine + Urea (R00551, EC 3.5.3.1). Catalysed by arginase: AGROH133_12681.
  D-Fructose 1,6-bisphosphate <=> D-Glyceraldehyde 3-phosphate. D-Fructose 1,6-bisphosphate <=> Glycerone phosphate + D-Glyceraldehyde 3-phosphate (R01068, EC 4.1.2.13). Catalysed by fructose-bisphosphate aldolase, class I: AGROH133_12070, AGROH133_14346.
  Prephenate => 3-(4-Hydroxyphenyl)pyruvate. Prephenate + NAD+ <=> 3-(4-Hydroxyphenyl)pyruvate + CO2 + NADH + H+ (R01728, EC 1.3.1.12). Catalysed by cyclohexadieny/prephenate dehydrogenase: AGROH133_11936.
  3-(4-Hydroxyphenyl)pyruvate => L-Tyrosine. L-Tyrosine + 2-Oxoglutarate <=> 3-(4-Hydroxyphenyl)pyruvate + L-Glutamate (R00734, EC 2.6.1.1, 2.6.1.9). Catalysed by aspartate aminotransferase: aatA, AGROH133_12512; histidinol-phosphate aminotransferase: hisC, AGROH133_11937.
  L-Arogenate => L-Tyrosine. L-Arogenate + NAD+ <=> L-Tyrosine + CO2 + NADH + H+ (R00732, EC 1.3.1.43). Catalysed by cyclohexadieny/prephenate dehydrogenase: AGROH133_11936.
  L-Arogenate => L-Phenylalanine. L-Arogenate <=> L-Phenylalanine + H2O + CO2 (R00691, EC 4.2.1.51). Catalysed by prephenate dehydratase: pheA.
  D-Ribose 5-phosphate => 5-Phospho-alpha-D-ribose 1-diphosphate. ATP + D-Ribose 5-phosphate <=> AMP + 5-Phospho-alpha-D-ribose 1-diphosphate (R01049, EC 2.7.6.1). Catalysed by ribose-phosphate pyrophosphokinase: prsA (AGROH133_07724).
  Pyruvate => Oxaloacetate. ATP + Pyruvate + HCO3- <=> ADP + Orthophosphate + Oxaloacetate (R00344, EC 6.4.1.1). Catalysed by pyruvate carboxylase: pycA (AGROH133_09106).
  3-Methyl-2-oxobutanoic acid => alpha-Isopropylmalate. alpha-Isopropylmalate + CoA <=> Acetyl-CoA + 3-Methyl-2-oxobutanoic acid + H2O (R01213, EC 2.3.3.13). Catalysed by 2-isopropylmalate synthase: leuA (AGROH133_07856).
  alpha-Isopropylmalate => (2R,3S)-3-Isopropylmalate. (2R,3S)-3-Isopropylmalate <=> alpha-Isopropylmalate (R10170, EC 4.2.1.33). Catalysed by 3-isopropylmalate/(R)-2-methylmalate dehydratase large subunit: leuC; 3-isopropylmalate/(R)-2-methylmalate dehydratase small subunit: leuD.
  (2R,3S)-3-Isopropylmalate => 4-Methyl-2-oxopentanoate. (2R,3S)-3-Isopropylmalate + NAD+ <=> 4-Methyl-2-oxopentanoate + CO2 + NADH + H+ (R10052, EC 1.1.1.85). Catalysed by 3-isopropylmalate dehydrogenase: leuB.
  L-Aspartate <=> Oxaloacetate. L-Aspartate + 2-Oxoglutarate <=> Oxaloacetate + L-Glutamate (R00355, EC 2.6.1.1). Catalysed by aspartate aminotransferase: aatA, AGROH133_12512.
  L-Aspartate => L-Asparagine. ATP + L-Aspartate + L-Glutamine + H2O <=> AMP + Diphosphate + L-Asparagine + L-Glutamate (R00578, EC 6.3.5.4). Catalysed by asparagine synthase (glutamine-hydrolysing): AGROH133_13320.
  L-Glutamate => L-Glutamine. ATP + L-Glutamate + Ammonia <=> ADP + Orthophosphate + L-Glutamine (R00253, EC 6.3.1.2). Catalysed by glutamine synthetase: glnA (AGROH133_03186), glnA (AGROH133_04046), glnA (AGROH133_06747), glnA4 (AGROH133_07519), glnA (AGROH133_08236), AGROH133_12302.
  L-Glutamine => L-Glutamate. 2 L-Glutamate + NADP+ <=> L-Glutamine + 2-Oxoglutarate + NADPH + H+ (R00114, EC 1.4.1.13). Catalysed by glutamate synthase (NADPH) large chain: gltB (AGROH133_03081), AGROH133_12173; glutamate synthase (NADPH) small chain: AGROH133_12169.
  L-Threonine <=> Glycine. L-Threonine <=> Glycine + Acetaldehyde (R00751, EC 4.1.2.48). Catalysed by threonine aldolase: AGROH133_12174.
  Glycine <=> L-Serine. 5,10-Methylenetetrahydrofolate + Glycine + H2O <=> Tetrahydrofolate + L-Serine (R00945, EC 2.1.2.1). Catalysed by glycine hydroxymethyltransferase: glyA (AGROH133_05366), AGROH133_13488.
  L-Serine => Pyruvate. L-Serine <=> Pyruvate + Ammonia (R00220, EC 4.3.1.17, 4.3.1.19). Catalysed by L-serine dehydratase: sdaA (AGROH133_06729); threonine dehydratase: ilvA, AGROH133_09403.
  L-Ornithine => L-Proline. L-Ornithine <=> L-Proline + Ammonia (R00671, EC 4.3.1.12). Catalysed by ornithine cyclodeaminase: AGROH133_12682.
  (S)-1-Pyrroline-5-carboxylate => L-Proline. L-Proline + NAD+ <=> (S)-1-Pyrroline-5-carboxylate + NADH + H+ (R01248, EC 1.5.1.2). Catalysed by pyrroline-5-carboxylate reductase: proC, AGROH133_12602.
  O-Phospho-L-serine => L-Cysteine. O-Phospho-L-serine + Hydrogen sulfide <=> L-Cysteine + Orthophosphate (R07274, EC 2.5.1.47). Catalysed by cysteine synthase: cysK.
  L-Histidinol => L-Histidine. L-Histidinol + 2 NAD+ + H2O <=> L-Histidine + 2 NADH + 2 H+ (R01158, EC 1.1.1.23). Catalysed by histidinol dehydrogenase: hisD.
  L-Leucine <=> 4-Methyl-2-oxopentanoate. L-Leucine + 2-Oxoglutarate <=> 4-Methyl-2-oxopentanoate + L-Glutamate (R01090, EC 2.6.1.42). Catalysed by branched-chain amino acid aminotransferase: ilvE.

[Modules complete in this genome]
  Valine/isoleucine biosynthesis, pyruvate => valine / 2-oxobutanoate => isoleucine (M00019)
  Serine biosynthesis, glycerate-3P => serine (M00020)
  Cysteine biosynthesis, serine => cysteine (M00021)
  Shikimate pathway, phosphoenolpyruvate + erythrose-4P => chorismate (M00022)
  Tryptophan biosynthesis, chorismate => tryptophan (M00023)
  Histidine biosynthesis, PRPP => histidine (M00026)
  Ornithine biosynthesis, glutamate => ornithine (M00028)
  Citrate cycle, first carbon oxidation, oxaloacetate => 2-oxoglutarate (M00010)
  Glycolysis, core module involving three-carbon compounds (M00002)
  PRPP biosynthesis, ribose-5P => PRPP (M00005)
  Pentose phosphate pathway, non-oxidative phase, fructose-6P => ribose-5P (M00007)
  Proline biosynthesis, glutamate => proline (M00015)
  Lysine biosynthesis, succinyl-DAP pathway, aspartate => lysine (M00016)
  Threonine biosynthesis, aspartate => homoserine => threonine (M00018)
  Isoleucine biosynthesis, threonine => 2-oxobutanoate => isoleucine (M00570)
  Leucine biosynthesis, 2-oxoisovalerate => 2-oxoisocaproate (M00432)
  Arginine biosynthesis, ornithine => arginine (M00844)
